Lactobacillus agilis strain UMNLA1 (Tjmoutinho/Lactobacillus): One carbon pool by folate
Organism: Ligilactobacillus agilis
10 reactions and 6 genes.
The model file names no subsystems; reactions are grouped by the subsystem or pathway that their identifiers have in BiGG, VMH, KEGG or MetaCyc, so a group may be only a fragment of its pathway.

1. 5,10-methylenetetrahydrofolate:NADP+ oxidoreductase, EC 1.5.1.5
   NADP + 5-10-Methylenetetrahydrofolate <-> NADPH + 5-10-Methenyltetrahydrofolate  (cytosol)
   Genes: 1601_._19_._peg_._868 and 1601_._19_._peg_._868

2. 5,10-Methenyltetrahydrofolate 5-hydrolase(decyclizing), EC 3.5.4.9
   H2O + 5-10-Methenyltetrahydrofolate <-> H+ + 10-Formyltetrahydrofolate  (cytosol)
   Genes: 1601_._19_._peg_._1117 or (1601_._19_._peg_._868 and 1601_._19_._peg_._868)

3. Formate:tetrahydrofolate ligase (ADP-forming), EC 6.3.4.3
   ATP + Formate + Tetrahydrofolate <-> ADP + Phosphate + 10-Formyltetrahydrofolate  (cytosol)
   Genes: 1601_._19_._peg_._1117

4. rxn03005, EC 2.1.2.2
   2 H+ + Tetrahydrofolate + N-Formyl-GAR <-> H2O + 5-10-Methenyltetrahydrofolate + GAR  (cytosol)
   Genes: 1601_._19_._peg_._715

5. S-Aminomethyldihydrolipoylprotein:(6S)-tetrahydrofolate aminomethyltransferase (ammonia-forming), EC 2.1.2.10
   H2O + 5-10-Methenyltetrahydrofolate <-> H+ + 5-Formyltetrahydrofolate  (cytosol)
   Genes: 1601_._19_._peg_._715

6. 5-Formyltetrahydrofolate:L-glutamate N-formiminotransferase, EC 2.1.2.5
   L-Glutamate + 5-Formyltetrahydrofolate <-> H+ + Tetrahydrofolate + N-Formyl-L-glutamate  (cytosol)
   Genes: 1601_._19_._peg_._1035

7. 5,6,7,8-Tetrahydrofolate:NADP+ oxidoreductase, EC 1.5.1.3
   NADP + Tetrahydrofolate <-> NADPH + H+ + Dihydrofolate  (cytosol)
   Genes: 1601_._19_._peg_._925

8. Dihydrofolate:NADP+ oxidoreductase, EC 1.5.1.3
   NADP + Dihydrofolate <-> NADPH + H+ + Folate  (cytosol)
   Genes: 1601_._19_._peg_._925

9. 5-Formyltetrahydrofolate cyclo-ligase (ADP-forming), EC 6.3.3.2
   ATP + 5-Formyltetrahydrofolate -> ADP + Phosphate + 5-10-Methenyltetrahydrofolate  (cytosol)
   Genes: 1601_._19_._peg_._1018

10. 5-methyltetrahydrofolate:NADP+ oxidoreductase, EC 1.5.1.20
   NADPH + H+ + 5-10-Methylenetetrahydrofolate -> NADP + 5-Methyltetrahydrofolate  (cytosol)

Genes: 1601_._19_._peg_._868, 1601_._19_._peg_._1035, 1601_._19_._peg_._1117, 1601_._19_._peg_._1018, 1601_._19_._peg_._715, 1601_._19_._peg_._925